Pathway: Metabolic pathways - Agrobacterium sp. CGMCC 11546 (part 4 of 4)
KEGG pathway agrc01100
Organism: Agrobacterium sp. CGMCC 11546 (Prokaryotes > Bacteria > Alphaproteobacteria > Agrobacterium)
Derived from the reference map by orthology, which does not show that the pathway is active here.
Only part of this genome's gene assignments is listed here.

Further reactions:
* Adenosine <=> Adenine. Adenosine + Orthophosphate <=> Adenine + alpha-D-Ribose 1-phosphate (R01561, EC 2.4.2.1). Catalysed by purine-nucleoside/S-methyl-5'-thioadenosine phosphorylase / adenosine deaminase: pgeF.
* ATP <=> AMP. ATP + H2O <=> AMP + Diphosphate (R00087, EC 3.6.1.9). Catalysed by nucleoside triphosphate diphosphatase: mazG.
* ATP <=> 3',5'-Cyclic AMP. ATP <=> 3',5'-Cyclic AMP + Diphosphate (R00089, EC 4.6.1.1). Catalysed by adenylate cyclase: GSF67_25650.
* dATP <=> dADP. dATP + Pyruvate <=> dADP + Phosphoenolpyruvate (R01138, EC 2.7.1.40). Catalysed by pyruvate kinase: pyk.
* dAMP <=> Deoxyadenosine. dAMP + H2O <=> Deoxyadenosine + Orthophosphate (R02088, EC 3.1.3.5). Catalysed by 5'/3'-nucleotidase: surE.
* Deoxyadenosine <=> Deoxyinosine. Deoxyadenosine + H2O <=> Deoxyinosine + Ammonia (R02556, EC 3.5.4.4). Catalysed by adenosine deaminase: GSF67_14480.
* Dimethyl sulfone <=> Methanesulfonic acid. Dimethyl sulfone + 2 Reduced FMN + 2 Oxygen <=> Methanesulfonic acid + Formaldehyde + 2 FMN + 2 H2O (R10203, EC 1.14.14.35). Catalysed by dimethylsulfone monooxygenase: sfnG (GSF67_24385).
* Methanesulfonic acid <=> Sulfite. Methanesulfonic acid + Reduced FMN + Oxygen <=> FMN + Sulfite + H2O + Formaldehyde (R10206, EC 1.14.14.34, 1.14.14.5). Catalysed by FMN reductase: msuE (GSF67_24380).
* Cob(I)yrinate a,c diamide <=> Adenosyl cobyrinate a,c diamide. Cob(I)yrinate a,c diamide + ATP <=> Adenosyl cobyrinate a,c diamide + Triphosphate (R05220, EC 2.5.1.17). Catalysed by cob(I)alamin adenosyltransferase: cobO.
* Hypoxanthine <=> Adenine. Adenine + H2O <=> Hypoxanthine + Ammonia (R01244, EC 3.5.4.2). Catalysed by adenine deaminase: ade (GSF67_10950).
* IMP <=> Hypoxanthine. IMP + Diphosphate <=> Hypoxanthine + 5-Phospho-alpha-D-ribose 1-diphosphate (R01132, EC 2.4.2.8). Catalysed by hypoxanthine phosphoribosyltransferase: hpt.
* Dimethylallyl diphosphate <=> tRNA containing 6-isopentenyladenosine. Dimethylallyl diphosphate + tRNA adenine <=> Diphosphate + tRNA containing 6-isopentenyladenosine (R01122, EC 2.5.1.75). Catalysed by tRNA dimethylallyltransferase: miaA (GSF67_09680).
* alpha-D-Glucose <=> D-Fructose (R00878, EC 5.3.1.5). Catalysed by xylose isomerase: xylA (GSF67_17100).
* CTP <=> CMP. CTP + H2O <=> CMP + Diphosphate (R00515, EC 3.6.1.9). Catalysed by nucleoside triphosphate diphosphatase: mazG.
* CMP <=> Cytidine. CMP + H2O <=> Cytidine + Orthophosphate (R00511, EC 3.1.3.5). Catalysed by 5'/3'-nucleotidase: surE.
* Cytidine <=> Uridine. Cytidine + H2O <=> Uridine + Ammonia (R01878, EC 3.5.4.5). Catalysed by cytidine deaminase: GSF67_14450.
* CDP <=> CMP. ATP + CMP <=> ADP + CDP (R00512, EC 2.7.4.25). Catalysed by CMP/dCMP kinase: GSF67_18755.
* dUDP <=> dUMP. ATP + dUMP <=> ADP + dUDP (R02098, EC 2.7.4.9). Catalysed by dTMP kinase: GSF67_06180.
* L-Lysine <=> (3S)-3,6-Diaminohexanoate (R00461, EC 5.4.3.2). Catalysed by lysine 2,3-aminomutase: GSF67_12410.
* Chitobiose <=> N-Acetyl-D-glucosamine. Chitobiose + H2O <=> 2 N-Acetyl-D-glucosamine (R00022, EC 3.2.1.52). Catalysed by beta-N-acetylhexosaminidase: nagZ (GSF67_07545).
* UMP <=> UTP. UTP + H2O <=> UMP + Diphosphate (R00662, EC 3.6.1.9). Catalysed by nucleoside triphosphate diphosphatase: mazG.
* UMP <=> Uridine. UMP + H2O <=> Uridine + Orthophosphate (R00963, EC 3.1.3.5). Catalysed by 5'/3'-nucleotidase: surE.
* Inositol 1-phosphate <=> myo-Inositol. Inositol 1-phosphate + H2O <=> myo-Inositol + Orthophosphate (R01185, EC 3.1.3.25). Catalysed by myo-inositol-1(or 4)-monophosphatase: GSF67_02105.
* myo-Inositol <=> 2,4,6/3,5-Pentahydroxycyclohexanone. myo-Inositol + NAD+ <=> 2,4,6/3,5-Pentahydroxycyclohexanone + NADH + H+ (R01183, EC 1.1.1.18). Catalysed by myo-inositol 2-dehydrogenase / D-chiro-inositol 1-dehydrogenase: GSF67_16715.
* Menaquinone <=> Menaquinol. Menaquinone + H+ + NADH <=> Menaquinol + NAD+ (R02964, EC 1.6.5.2). Catalysed by NAD(P)H dehydrogenase (quinone): wrbA (GSF67_07650).
* 4-Hydroxybenzoate <=> 3,4-Dihydroxybenzoate. 4-Hydroxybenzoate + Oxygen + NADPH + H+ <=> 3,4-Dihydroxybenzoate + NADP+ + H2O (R01298, EC 1.14.13.2). Catalysed by p-hydroxybenzoate 3-monooxygenase: pobA (GSF67_16770).
* 2-Polyprenyl-6-methoxyphenol <=> 2-Polyprenyl-6-methoxy-1,4-benzoquinone. 2-Polyprenyl-6-methoxyphenol + Oxygen <=> 2-Polyprenyl-6-methoxy-1,4-benzoquinone + H2O (R08773, EC 1.14.13.-). Catalysed by 2-octaprenyl-6-methoxyphenol hydroxylase: GSF67_07990.
* 2-Polyprenyl-6-methoxy-1,4-benzoquinone <=> 2-Polyprenyl-3-methyl-6-methoxy-1,4-benzoquinone. 2-Polyprenyl-6-methoxy-1,4-benzoquinone + S-Adenosyl-L-methionine <=> 2-Polyprenyl-3-methyl-6-methoxy-1,4-benzoquinone + S-Adenosyl-L-homocysteine (R08774). Catalysed by demethylmenaquinone methyltransferase / 2-methoxy-6-polyprenyl-1,4-benzoquinol methylase: ubiE.
* Links Ubiquinol and Ubiquinone. 2 Ubiquinol + Oxygen + 4 H+ <=> 2 Ubiquinone + 2 H2O + 4 H+ (R11325, EC 7.1.1.7). Catalysed by cytochrome bd ubiquinol oxidase subunit II: cydB (GSF67_18820).
* Links Ubiquinol and Ubiquinone. 2 Ubiquinol + Oxygen + 8 H+ <=> 2 Ubiquinone + 2 H2O + 8 H+ (R11335, EC 7.1.1.3). Catalysed by cytochrome o ubiquinol oxidase subunit II: cyoA (GSF67_14510); cytochrome o ubiquinol oxidase subunit I: cyoB (GSF67_14505).
* Carboxynorspermidine <=> Norspermidine. Carboxynorspermidine <=> Norspermidine + CO2 (R09082, EC 4.1.1.96). Catalysed by carboxynorspermidine decarboxylase: nspC (GSF67_18440).
* UDP-N-acetylmuramoyl-L-alanyl-gamma-D-glutamyl-meso-2,6-diaminopimelate <=> UDP-N-acetylmuramoyl-L-alanyl-D-glutamyl-6-carboxy-L-lysyl-D-alanyl-D-alanine. ATP + UDP-N-acetylmuramoyl-L-alanyl-gamma-D-glutamyl-meso-2,6-diaminopimelate + D-Alanyl-D-alanine <=> ADP + Orthophosphate + UDP-N-acetylmuramoyl-L-alanyl-D-glutamyl-6-carboxy-L-lysyl-D-alanyl-D-alanine (R04617, EC 6.3.2.10). Catalysed by UDP-N-acetylmuramoyl-tripeptide--D-alanyl-D-alanine ligase: GSF67_09985.
* Undecaprenyl-diphospho-N-acetylmuramoyl-L-alanyl-D-glutamyl-meso-2,6-diaminopimeloyl-D-alanyl-D-alanine <=> Undecaprenyl-diphospho-N-acetylmuramoyl-(N-acetylglucosamine)-L-alanyl-D-glutamyl-meso-2,6-diaminopimeloyl-D-alanyl-D-alanine. Undecaprenyl-diphospho-N-acetylmuramoyl-L-alanyl-D-glutamyl-meso-2,6-diaminopimeloyl-D-alanyl-D-alanine + UDP-N-acetyl-alpha-D-glucosamine <=> Undecaprenyl-diphospho-N-acetylmuramoyl-(N-acetylglucosamine)-L-alanyl-D-glutamyl-meso-2,6-diaminopimeloyl-D-alanyl-D-alanine + UDP (R05032, EC 2.4.1.227). Catalysed by UDP-N-acetylglucosamine--N-acetylmuramyl-(pentapeptide) pyrophosphoryl-undecaprenol N-acetylglucosamine transferase: murG (GSF67_09965).
* UDP-glucose <=> D-Glucose 1-phosphate. UDP-glucose + H2O <=> UMP + D-Glucose 1-phosphate (R00287, EC 3.6.1.9). Catalysed by nucleoside triphosphate diphosphatase: mazG.
* UDP-glucose <=> Cellulose. UDP-glucose + Cellulose <=> UDP + Cellulose (R02889, EC 2.4.1.12). Catalysed by cellulose synthase (UDP-forming): bcsA (GSF67_22585).
* 5-Dehydro-4-deoxy-D-glucarate <=> 2,5-Dioxopentanoate. 5-Dehydro-4-deoxy-D-glucarate <=> 2,5-Dioxopentanoate + H2O + CO2 (R02279, EC 4.2.1.41). Catalysed by 5-dehydro-4-deoxyglucarate dehydratase: kdgD (GSF67_23425).
* 3-Oxoadipate <=> 2-Maleylacetate. 3-Oxoadipate + NAD+ <=> 2-Maleylacetate + NADH + H+ (R02988, EC 1.3.1.32). Catalysed by maleylacetate reductase: GSF67_12225.
* 3-Oxoadipate <=> 2-Maleylacetate. 3-Oxoadipate + NADP+ <=> 2-Maleylacetate + NADPH + H+ (R02989, EC 1.3.1.32). Catalysed by maleylacetate reductase: GSF67_12225.
* 3-Hydroxyanthranilate <=> Cinnavalininate. 2 3-Hydroxyanthranilate + 4 Oxygen <=> Cinnavalininate + 2 Superoxide + 2 Hydrogen peroxide + 2 H+ (R02670, EC 1.11.1.21, 1.11.1.6). Catalysed by catalase: GSF67_24560; catalase-peroxidase: katG.
* Nicotinate D-ribonucleotide <=> Nicotinate. Nicotinate D-ribonucleotide + Diphosphate + ADP + Orthophosphate <=> Nicotinate + 5-Phospho-alpha-D-ribose 1-diphosphate + ATP + H2O + H+ (R01724, EC 6.3.4.21). Catalysed by nicotinate phosphoribosyltransferase: pncB (GSF67_14860).
* Nicotinate <=> Nicotinamide. Nicotinamide + H2O <=> Nicotinate + Ammonia (R01268, EC 3.5.1.19). Catalysed by nicotinamidase/pyrazinamidase: pncA (GSF67_09825).
* Nicotinate D-ribonucleotide <=> Deamino-NAD+. Deamino-NAD+ + H2O <=> AMP + Nicotinate D-ribonucleotide (R03004, EC 3.6.1.22, 3.6.1.9). Catalysed by NAD+ diphosphatase: nudC (GSF67_14285); nucleoside triphosphate diphosphatase: mazG.
* Nicotinate D-ribonucleotide <=> Nicotinate D-ribonucleoside. Nicotinate D-ribonucleotide + H2O <=> Nicotinate D-ribonucleoside + Orthophosphate (R03346, EC 3.1.3.5). Catalysed by 5'/3'-nucleotidase: surE.
* NAD+ <=> NADP+. NADPH + NAD+ + H+ <=> NADP+ + NADH + H+ (R13176, EC 7.1.1.1). Catalysed by proton-translocating NAD(P)+ transhydrogenase subunit beta: pntB (GSF67_12060).
* dGDP <=> dGTP. dGTP + Pyruvate <=> dGDP + Phosphoenolpyruvate (R01858, EC 2.7.1.40). Catalysed by pyruvate kinase: pyk.
* dCDP <=> dCMP. ATP + dCMP <=> ADP + dCDP (R01665, EC 2.7.4.25). Catalysed by CMP/dCMP kinase: GSF67_18755.
* L-Alanine <=> D-Alanine (R00401, EC 5.1.1.1). Catalysed by alanine racemase: alr (GSF67_04110), alr (GSF67_22665).
* 2,3-Dihydroxytoluene <=> 2-Hydroxy-6-keto-2,4-heptadienoate. 2,3-Dihydroxytoluene + Oxygen <=> 2-Hydroxy-6-keto-2,4-heptadienoate (R04089, EC 1.13.11.2). Catalysed by catechol 2,3-dioxygenase: GSF67_02670.
* Formate <=> CO2. Formate + NAD+ <=> H+ + CO2 + NADH (R00519, EC 1.17.1.9). Catalysed by formate dehydrogenase iron-sulfur subunit: GSF67_16060.
* Pyridoxal phosphate <=> Pyridoxamine phosphate. Pyridoxamine phosphate + H2O + Oxygen <=> Pyridoxal phosphate + Ammonia + Hydrogen peroxide (R00277, EC 1.4.3.5). Catalysed by pyridoxamine 5'-phosphate oxidase: pdxH.
* Pyridoxamine phosphate <=> Pyridoxamine. ATP + Pyridoxamine <=> ADP + Pyridoxamine phosphate (R02493, EC 2.7.1.35). Catalysed by pyridoxine kinase: pdxY.
* 2-Dehydro-3-deoxy-D-gluconate <=> (4S)-4,6-Dihydroxy-2,5-dioxohexanoate. 2-Dehydro-3-deoxy-D-gluconate + NAD+ <=> (4S)-4,6-Dihydroxy-2,5-dioxohexanoate + NADH + H+ (R01542, EC 1.1.1.127). Catalysed by 2-dehydro-3-deoxy-D-gluconate 5-dehydrogenase: kduD (GSF67_23420).
* Thymine <=> Thymidine. Thymidine + Orthophosphate <=> Thymine + 2-Deoxy-D-ribose 1-phosphate (R01570, EC 2.4.2.4). Catalysed by thymidine phosphorylase: deoA (GSF67_14465).
* Thymidine <=> dTMP. ATP + Thymidine <=> ADP + dTMP (R01567, EC 2.7.1.21). Catalysed by thymidine kinase: GSF67_10900.
* dTTP <=> dTMP. dTTP + H2O <=> dTMP + Diphosphate (R11323, EC 3.6.1.9). Catalysed by nucleoside triphosphate diphosphatase: mazG.
* Thymidine <=> dTMP. dTMP + H2O <=> Thymidine + Orthophosphate (R01569, EC 3.1.3.5). Catalysed by 5'/3'-nucleotidase: surE.
* 7,8-Diaminononanoate <=> 8-Amino-7-(carboxyamino)nonanoate. 7,8-Diaminononanoate + CO2 <=> 8-Amino-7-(carboxyamino)nonanoate (R12933, EC 6.3.3.3). Catalysed by dethiobiotin synthetase: bioD.
* (S)-Allantoin <=> (R)(-)-Allantoin (R03925, EC 5.1.99.3). Catalysed by allantoin racemase: GSF67_16075.
* (S)-Ureidoglycolate <=> Urea. (S)-Ureidoglycolate <=> Glyoxylate + Urea (R00776, EC 4.3.2.3). Catalysed by ureidoglycolate lyase: GSF67_05735.
* Urea <=> HCO3-. Urea + 2 H2O <=> HCO3- + 2 Ammonia (R13420, EC 3.5.1.5). Catalysed by urease subunit alpha: ureC (GSF67_11590); urease subunit beta: GSF67_11610.
* Starch <=> Dextrin. Starch <=> Dextrin + Maltose (R02112, EC 3.2.1.1). Catalysed by alpha-amylase: amyA (GSF67_19720).
* Maltodextrin <=> Maltose. Maltodextrin + H2O <=> Maltose (R11262, EC 3.2.1.1). Catalysed by alpha-amylase: amyA.
* Reduced FMN <=> FMN. Reduced FMN + NADP+ <=> FMN + NADPH + H+ (R05706, EC 1.5.1.38). Catalysed by FMN reductase: msuE.
* Reduced FMN <=> Dimethylbenzimidazole. Reduced FMN + Oxygen <=> Dimethylbenzimidazole + D-Erythrose 4-phosphate + H2O (R09083, EC 1.13.11.79). Catalysed by 5,6-dimethylbenzimidazole synthase: bluB (GSF67_07265).
* Formaldehyde <=> Formate. Formaldehyde + NAD+ + H2O <=> Formate + NADH + H+ (R00604, EC 1.2.1.46). Catalysed by glutathione-independent formaldehyde dehydrogenase: fdhA (GSF67_06530).
* S-(Hydroxymethyl)glutathione <=> S-Formylglutathione. S-(Hydroxymethyl)glutathione + NAD+ <=> S-Formylglutathione + NADH + H+ (R06983, EC 1.1.1.284). Catalysed by S-(hydroxymethyl)glutathione dehydrogenase / alcohol dehydrogenase: GSF67_07350.
* S-Formylglutathione <=> Formate. S-Formylglutathione + H2O <=> Formate + Glutathione (R00527, EC 3.1.2.12). Catalysed by S-formylglutathione hydrolase: fghA (GSF67_06060).
* N-Methyl-L-glutamate <=> Formaldehyde. N-Methyl-L-glutamate + Acceptor + H2O <=> L-Glutamate + Formaldehyde + Reduced acceptor (R00609, EC 1.5.99.5). Catalysed by methylglutamate dehydrogenase subunit D: soxG (GSF67_18205).
* Molybdoenzyme molybdenum cofactor <=> Guanylyl molybdenum cofactor. Molybdoenzyme molybdenum cofactor + GTP <=> Guanylyl molybdenum cofactor + Diphosphate (R11581, EC 2.7.7.77). Catalysed by molybdenum cofactor guanylyltransferase: mobA (GSF67_07490).
* Ureidoacrylate <=> Aminoacrylate. Ureidoacrylate + H2O <=> Aminoacrylate + Carbamate (R09980, EC 3.5.1.110). Catalysed by ureidoacrylate peracid hydrolase: rutB.
* 5-Oxoproline <=> L-Glutamate. ATP + 5-Oxoproline + 2 H2O <=> ADP + Orthophosphate + L-Glutamate (R00251, EC 3.5.2.9). Catalysed by 5-oxoprolinase (ATP-hydrolysing) subunit A: pxpA (GSF67_17960), pxpA (GSF67_19740), pxpA (GSF67_26120).
* Propanoate <=> Propanoyl-CoA. ATP + Propanoate + CoA <=> AMP + Diphosphate + Propanoyl-CoA (R00925, EC 6.2.1.1). Catalysed by acetyl-CoA synthetase: acs.
* myo-Inositol 4-phosphate <=> myo-Inositol. myo-Inositol 4-phosphate + H2O <=> myo-Inositol + Orthophosphate (R01186, EC 3.1.3.25). Catalysed by myo-inositol-1(or 4)-monophosphatase: GSF67_02105.
* Carboxyspermidine <=> Spermidine. Carboxyspermidine <=> Spermidine + CO2 (R09081, EC 4.1.1.96). Catalysed by carboxynorspermidine decarboxylase: nspC.
* 3,4-Dihydroxymandelaldehyde <=> 3,4-Dihydroxyphenylethyleneglycol. 3,4-Dihydroxyphenylethyleneglycol + NAD+ <=> 3,4-Dihydroxymandelaldehyde + NADH + H+ (R04880, EC 1.1.1.1). Catalysed by S-(hydroxymethyl)glutathione dehydrogenase / alcohol dehydrogenase: GSF67_07350; alcohol dehydrogenase, propanol-preferring: adhP.
* L-Glutamate 5-semialdehyde <=> L-Glutamate. L-Glutamate 5-semialdehyde + NAD+ + H2O <=> L-Glutamate + NADH + H+ (R00245, EC 1.2.1.88). Catalysed by RHH-type transcriptional regulator, proline utilization regulon repressor / proline dehydrogenase / delta 1-pyrroline-5-carboxylate dehydrogenase: putA.
* 3'-Phosphoadenylyl sulfate <=> Adenylyl sulfate. 3'-Phosphoadenylyl sulfate + H2O <=> Adenylyl sulfate + Orthophosphate (R00508, EC 3.1.3.7). Catalysed by 3'(2'), 5'-bisphosphate nucleotidase: cysQ (GSF67_11725).
* D-Galactose <=> D-Galactono-1,4-lactone. D-Galactose + NAD+ <=> D-Galactono-1,4-lactone + NADH + H+ (R01094, EC 1.1.1.48). Catalysed by galactose dehydrogenase: GSF67_02170.
* D-Galactose <=> D-Galactono-1,4-lactone. D-Galactose + NADP+ <=> D-Galactono-1,4-lactone + NADPH + H+ (R01097, EC 1.1.1.120, 1.1.1.48). Catalysed by galactose dehydrogenase: GSF67_02170.
* Raffinose <=> Sucrose. Raffinose + H2O <=> D-Galactose + Sucrose (R01103, EC 3.2.1.22). Catalysed by alpha-galactosidase: melA (GSF67_16270), melA (GSF67_16295).
* Melibiose <=> D-Glucose. Melibiose + H2O <=> D-Galactose + D-Glucose (R01101, EC 3.2.1.22). Catalysed by alpha-galactosidase: melA.
* D-Gal alpha 1->6D-Gal alpha 1->6D-Glucose <=> D-Galactose. D-Gal alpha 1->6D-Gal alpha 1->6D-Glucose + H2O <=> D-Galactose + Melibiose (R05549, EC 3.2.1.22). Catalysed by alpha-galactosidase: melA.
* Raffinose <=> Stachyose. Stachyose + H2O <=> Raffinose + D-Galactose (R03634, EC 3.2.1.22). Catalysed by alpha-galactosidase: melA.
* sn-Glycerol 3-phosphate <=> 1-Acyl-sn-glycerol 3-phosphate. Acyl phosphate + sn-Glycerol 3-phosphate <=> 1-Acyl-sn-glycerol 3-phosphate + Orthophosphate (R12241, EC 2.3.1.275). Catalysed by acyl phosphate:glycerol-3-phosphate acyltransferase: plsY (GSF67_05210).
* N-Acetyl-D-glucosamine 6-phosphate <=> D-Glucosamine 6-phosphate. N-Acetyl-D-glucosamine 6-phosphate + H2O <=> D-Glucosamine 6-phosphate + Acetate (R02059, EC 3.5.1.25). Catalysed by N-acetylglucosamine-6-phosphate deacetylase: nagA (GSF67_12670).
* Lactosylceramide <=> Globotriaosylceramide. H2O + Globotriaosylceramide <=> D-Galactose + Lactosylceramide (R05961, EC 3.2.1.22). Catalysed by alpha-galactosidase: melA.
* CDP-diacylglycerol <=> Phosphatidylglycerophosphate. CDP-diacylglycerol + sn-Glycerol 3-phosphate <=> CMP + Phosphatidylglycerophosphate (R01801, EC 2.7.8.5). Catalysed by CDP-diacylglycerol---glycerol-3-phosphate 3-phosphatidyltransferase: pgsA (GSF67_04350).
* D-Glucose 6-phosphate <=> D-Fructose 6-phosphate (R00771, EC 5.3.1.9). Catalysed by glucose-6-phosphate isomerase: GSF67_00410.
* Cys-Gly <=> Glycine + L-Cysteine. Cys-Gly + H2O <=> L-Cysteine + Glycine (R00899, EC 3.4.11.1, 3.4.11.2). Catalysed by leucyl aminopeptidase: GSF67_14865; aminopeptidase N: pepN (GSF67_03620).
* R-S-Cysteinylglycine <=> S-Substituted L-cysteine. R-S-Cysteinylglycine + H2O <=> S-Substituted L-cysteine + Glycine (R04951, EC 3.4.11.1, 3.4.11.2). Catalysed by leucyl aminopeptidase: GSF67_14865; aminopeptidase N: pepN.
* Glutathione disulfide <=> Glutathione. 2 Glutathione + NADP+ <=> Glutathione disulfide + NADPH + H+ (R00115, EC 1.8.1.7). Catalysed by glutathione reductase (NADPH): gor (GSF67_06940).
* Glutathione <=> 5-Oxoproline + Cys-Gly. Glutathione <=> Cys-Gly + 5-Oxoproline (R11861, EC 4.3.2.7). Catalysed by glutathione-specific gamma-glutamylcyclotransferase: GSF67_21060.
* Peptide <=> L-Proline. Peptide + H2O <=> L-Proline + Peptide (R00135, EC 3.4.11.5). Catalysed by proline iminopeptidase: pip (GSF67_03110), pip (GSF67_04050).
* ITP <=> IMP. ITP + H2O <=> IMP + Diphosphate (R00720, EC 3.6.1.66). Catalysed by XTP/dITP diphosphohydrolase: rdgB; nucleoside triphosphate diphosphatase: mazG.
* Ethanol <=> Acetaldehyde. Ethanol + NAD+ <=> Acetaldehyde + NADH + H+ (R00754, EC 1.1.1.1). Catalysed by S-(hydroxymethyl)glutathione dehydrogenase / alcohol dehydrogenase: GSF67_07350; alcohol dehydrogenase, propanol-preferring: adhP.
* Acyl-[acyl-carrier protein] <=> trans-2,3-Dehydroacyl-[acyl-carrier protein]. Acyl-[acyl-carrier protein] + NADP+ <=> trans-2,3-Dehydroacyl-[acyl-carrier protein] + NADPH + H+ (R01404, EC 1.3.1.10). Catalysed by enoyl-[acyl-carrier protein] reductase I: fabI.
* D-Xylose <=> D-Xylulose (R01432, EC 5.3.1.5). Catalysed by xylose isomerase: xylA.
* Cob(I)alamin <=> Cobamide coenzyme. ATP + Cob(I)alamin <=> Triphosphate + Cobamide coenzyme (R01492, EC 2.5.1.17). Catalysed by cob(I)alamin adenosyltransferase: cobO.
* Deoxycytidine <=> dCMP. dCMP + H2O <=> Deoxycytidine + Orthophosphate (R01664, EC 3.1.3.5). Catalysed by 5'/3'-nucleotidase: surE.
* Pyridoxal <=> Pyridoxamine. Pyridoxamine + H2O + Oxygen <=> Pyridoxal + Ammonia + Hydrogen peroxide (R01710, EC 1.4.3.5). Catalysed by pyridoxamine 5'-phosphate oxidase: pdxH.
* Pyridoxal <=> Pyridoxine. Pyridoxine + Oxygen <=> Pyridoxal + Hydrogen peroxide (R01711, EC 1.4.3.5). Catalysed by pyridoxamine 5'-phosphate oxidase: pdxH.
* Nicotinamide-beta-riboside <=> Nicotinamide D-ribonucleotide. Nicotinamide D-ribonucleotide + H2O <=> Nicotinamide-beta-riboside + Orthophosphate (R02323, EC 3.1.3.5). Catalysed by 5'/3'-nucleotidase: surE.
* Nicotinamide D-ribonucleotide <=> NAD+. NAD+ + H2O <=> AMP + Nicotinamide D-ribonucleotide (R00103, EC 3.6.1.22, 3.6.1.9). Catalysed by NAD+ diphosphatase: nudC; nucleoside triphosphate diphosphatase: mazG.
* L-Rhamnose <=> L-Rhamnulose (R02437, EC 5.3.1.14). Catalysed by L-rhamnose isomerase / sugar isomerase: rhaI (GSF67_21720).
* Deoxycytidine <=> Deoxyuridine. Deoxycytidine + H2O <=> Deoxyuridine + Ammonia (R02485, EC 3.5.4.5). Catalysed by cytidine deaminase: GSF67_14450.
* Deoxyuridine <=> dUMP. ATP + Deoxyuridine <=> ADP + dUMP (R02099, EC 2.7.1.21). Catalysed by thymidine kinase: GSF67_10900.
* Deoxyuridine <=> dUMP. dUMP + H2O <=> Deoxyuridine + Orthophosphate (R02102, EC 3.1.3.5). Catalysed by 5'/3'-nucleotidase: surE.
* Deoxyuridine <=> Uracil. Deoxyuridine + Orthophosphate <=> Uracil + 2-Deoxy-D-ribose 1-phosphate (R02484, EC 2.4.2.4). Catalysed by thymidine phosphorylase: deoA.
* beta-D-Fructose 6-phosphate <=> alpha-D-Glucose 6-phosphate. alpha-D-Glucose 6-phosphate <=> beta-D-Fructose 6-phosphate (R02740, EC 5.3.1.9). Catalysed by glucose-6-phosphate isomerase: GSF67_00410.
* 2-Deoxy-D-ribose 5-phosphate <=> D-Glyceraldehyde 3-phosphate. 2-Deoxy-D-ribose 5-phosphate <=> D-Glyceraldehyde 3-phosphate + Acetaldehyde (R01066, EC 4.1.2.4). Catalysed by deoxyribose-phosphate aldolase: deoC (GSF67_14460).
* 3-Oxoacyl-[acyl-carrier protein] <=> (3R)-3-Hydroxyacyl-[acyl-carrier protein]. (3R)-3-Hydroxyacyl-[acyl-carrier protein] + NADP+ <=> 3-Oxoacyl-[acyl-carrier protein] + NADPH + H+ (R02767, EC 1.1.1.100). Catalysed by 3-oxoacyl-[acyl-carrier protein] reductase: fabG.
* (3R)-3-Hydroxyacyl-[acyl-carrier protein] <=> trans-2,3-Dehydroacyl-[acyl-carrier protein]. (3R)-3-Hydroxyacyl-[acyl-carrier protein] <=> trans-2,3-Dehydroacyl-[acyl-carrier protein] + H2O (R10208, EC 4.2.1.59). Catalysed by 3-hydroxyacyl-[acyl-carrier protein] dehydratase / trans-2-decenoyl-[acyl-carrier protein] isomerase: fabA.
* UDP-N-acetylmuramoyl-L-alanyl-gamma-D-glutamyl-L-lysine <=> UDPMurNAc(oyl-L-Ala-D-gamma-Glu-L-Lys-D-Ala-D-Ala). ATP + UDP-N-acetylmuramoyl-L-alanyl-gamma-D-glutamyl-L-lysine + D-Alanyl-D-alanine <=> ADP + Orthophosphate + UDPMurNAc(oyl-L-Ala-D-gamma-Glu-L-Lys-D-Ala-D-Ala) (R04573, EC 6.3.2.10). Catalysed by UDP-N-acetylmuramoyl-tripeptide--D-alanyl-D-alanine ligase: GSF67_09985.
* MurAc(oyl-L-Ala-D-gamma-Glu-L-Lys-D-Ala-D-Ala)-diphospho-undecaprenol <=> Undecaprenyl-diphospho-N-acetylmuramoyl-(N-acetylglucosamine)-L-alanyl-gamma-D-glutamyl-L-lysyl-D-alanyl-D-alanine. MurAc(oyl-L-Ala-D-gamma-Glu-L-Lys-D-Ala-D-Ala)-diphospho-undecaprenol + UDP-N-acetyl-alpha-D-glucosamine <=> Undecaprenyl-diphospho-N-acetylmuramoyl-(N-acetylglucosamine)-L-alanyl-gamma-D-glutamyl-L-lysyl-D-alanyl-D-alanine + UDP (R05662, EC 2.4.1.227). Catalysed by UDP-N-acetylglucosamine--N-acetylmuramyl-(pentapeptide) pyrophosphoryl-undecaprenol N-acetylglucosamine transferase: murG.
* XTP <=> Xanthosine 5'-phosphate. XTP + H2O <=> Xanthosine 5'-phosphate + Diphosphate (R02720, EC 3.6.1.66). Catalysed by XTP/dITP diphosphohydrolase: rdgB.
* 2-Carboxy-2,5-dihydro-5-oxofuran-2-acetate <=> 3-Carboxy-cis,cis-muconate (R03307, EC 5.5.1.2). Catalysed by 3-carboxy-cis,cis-muconate cycloisomerase: GSF67_16800.
* 3-Carboxy-cis,cis-muconate <=> 3,4-Dihydroxybenzoate. 3,4-Dihydroxybenzoate + Oxygen <=> 3-Carboxy-cis,cis-muconate (R01631, EC 1.13.11.3). Catalysed by protocatechuate 3,4-dioxygenase, alpha subunit: pcaG (GSF67_16795); protocatechuate 3,4-dioxygenase, beta subunit: pcaH (GSF67_16790).
* 2-Carboxy-2,5-dihydro-5-oxofuran-2-acetate <=> 2-Oxo-2,3-dihydrofuran-5-acetate. 2-Carboxy-2,5-dihydro-5-oxofuran-2-acetate <=> 2-Oxo-2,3-dihydrofuran-5-acetate + CO2 (R03470, EC 4.1.1.44). Catalysed by 4-carboxymuconolactone decarboxylase: pcaC (GSF67_16785).
* 2',3'-Cyclic AMP <=> 3'-AMP. 2',3'-Cyclic AMP + H2O <=> 3'-AMP (R03537, EC 3.1.4.16). Catalysed by 2',3'-cyclic-nucleotide 2'-phosphodiesterase / 3'-nucleotidase: GSF67_04705.
* 3'-AMP <=> Adenosine. 3'-AMP + H2O <=> Adenosine + Orthophosphate (R01562, EC 3.1.3.6). Catalysed by 2',3'-cyclic-nucleotide 2'-phosphodiesterase / 3'-nucleotidase: GSF67_04705; 5'/3'-nucleotidase: surE.
* 2',3'-Cyclic UMP <=> 3'-UMP. 2',3'-Cyclic UMP + H2O <=> 3'-UMP (R03538, EC 3.1.4.16). Catalysed by 2',3'-cyclic-nucleotide 2'-phosphodiesterase / 3'-nucleotidase: GSF67_04705.
* 3'-UMP <=> Uridine. 3'-UMP + H2O <=> Uridine + Orthophosphate (R01877, EC 3.1.3.6). Catalysed by 2',3'-cyclic-nucleotide 2'-phosphodiesterase / 3'-nucleotidase: GSF67_04705; 5'/3'-nucleotidase: surE.
* Carbamate <=> Carbamoyl phosphate. ATP + Carbamate <=> ADP + Carbamoyl phosphate (R01395, EC 6.3.5.5). Catalysed by carbamoyl-phosphate synthase large subunit: carB; carbamoyl-phosphate synthase small subunit: carA.
* L-Selenocysteine <=> L-Alanine + Hydrogen selenide. L-Selenocysteine + Reduced acceptor <=> Hydrogen selenide + L-Alanine + Acceptor (R03599, EC 4.4.1.16). Catalysed by cysteine desulfurase / selenocysteine lyase: sufS (GSF67_08560).
* Phylloquinone <=> Phylloquinol. Phylloquinone + NADH + H+ <=> Phylloquinol + NAD+ (R03816, EC 1.6.5.2). Catalysed by NAD(P)H dehydrogenase (quinone): wrbA.
* Glutaminyl-tRNA <=> L-Glutamyl-tRNA(Gln). Glutaminyl-tRNA + L-Glutamate + Orthophosphate + ADP <=> L-Glutamyl-tRNA(Gln) + L-Glutamine + ATP + H2O (R03905, EC 6.3.5.7). Catalysed by aspartyl-tRNA(Asn)/glutamyl-tRNA(Gln) amidotransferase subunit B: gatB (GSF67_05305); aspartyl-tRNA(Asn)/glutamyl-tRNA(Gln) amidotransferase subunit C: gatC (GSF67_05275).
* 2',3'-Cyclic CMP <=> 3'-CMP. 2',3'-Cyclic CMP + H2O <=> 3'-CMP (R03929, EC 3.1.4.16). Catalysed by 2',3'-cyclic-nucleotide 2'-phosphodiesterase / 3'-nucleotidase: GSF67_04705.
* 3'-CMP <=> Cytidine. 3'-CMP + H2O <=> Cytidine + Orthophosphate (R02370, EC 3.1.3.6). Catalysed by 2',3'-cyclic-nucleotide 2'-phosphodiesterase / 3'-nucleotidase: GSF67_04705; 5'/3'-nucleotidase: surE.
* alpha-D-Galactosyl-(1->4)-beta-D-galactosyl-(1->4)-beta-D-glucosyl-(1<->1)-ceramide <=> Lactosylceramide. alpha-D-Galactosyl-(1->4)-beta-D-galactosyl-(1->4)-beta-D-glucosyl-(1<->1)-ceramide + H2O <=> D-Galactose + Lactosylceramide (R03618, EC 3.2.1.22). Catalysed by alpha-galactosidase: melA.
* trans-3-Hydroxy-L-proline <=> 1-Pyrroline-2-carboxylate. trans-3-Hydroxy-L-proline <=> 1-Pyrroline-2-carboxylate + H2O (R04374, EC 4.2.1.77). Catalysed by trans-L-3-hydroxyproline dehydratase: GSF67_16180.
* Phenylpropanoate <=> cis-3-(Carboxy-ethyl)-3,5-cyclo-hexadiene-1,2-diol. Phenylpropanoate + Oxygen + NADH + H+ <=> cis-3-(Carboxy-ethyl)-3,5-cyclo-hexadiene-1,2-diol + NAD+ (R06782, EC 1.14.12.19). Catalysed by 3-phenylpropionate/trans-cinnamate dioxygenase ferredoxin reductase component: GSF67_03770.
* Selenohomocysteine <=> L-Selenomethionine. Selenohomocysteine + 5-Methyltetrahydropteroyltri-L-glutamate <=> L-Selenomethionine + Tetrahydropteroyltri-L-glutamate (R09365, EC 2.1.1.13, 2.1.1.14). Catalysed by 5-methyltetrahydrofolate--homocysteine methyltransferase: metH; 5-methyltetrahydropteroyltriglutamate--homocysteine methyltransferase: GSF67_20115.
* 2',3'-Cyclic GMP <=> Guanosine 3'-phosphate. 2',3'-Cyclic GMP + H2O <=> Guanosine 3'-phosphate (R05135, EC 3.1.4.16). Catalysed by 2',3'-cyclic-nucleotide 2'-phosphodiesterase / 3'-nucleotidase: GSF67_04705.
* Guanosine 3'-phosphate <=> Guanosine. Guanosine 3'-phosphate + H2O <=> Guanosine + Orthophosphate (R02148, EC 3.1.3.6). Catalysed by 2',3'-cyclic-nucleotide 2'-phosphodiesterase / 3'-nucleotidase: GSF67_04705; 5'/3'-nucleotidase: surE.
* trans-3-Chloroallyl aldehyde <=> trans-3-Chloro-2-propene-1-ol. trans-3-Chloro-2-propene-1-ol + NAD+ <=> trans-3-Chloroallyl aldehyde + NADH + H+ (R05233, EC 1.1.1.1). Catalysed by S-(hydroxymethyl)glutathione dehydrogenase / alcohol dehydrogenase: GSF67_07350; alcohol dehydrogenase, propanol-preferring: adhP.
* cis-3-Chloroallyl aldehyde <=> cis-3-Chloro-2-propene-1-ol. cis-3-Chloro-2-propene-1-ol + NAD+ <=> cis-3-Chloroallyl aldehyde + NADH + H+ (R05234, EC 1.1.1.1). Catalysed by S-(hydroxymethyl)glutathione dehydrogenase / alcohol dehydrogenase: GSF67_07350; alcohol dehydrogenase, propanol-preferring: adhP.
* 2-Chloromaleylacetate <=> 2-Maleylacetate. 2-Chloromaleylacetate + NADH <=> 2-Maleylacetate + NAD+ + Cl- (R05355, EC 1.3.1.32). Catalysed by maleylacetate reductase: GSF67_12225.
* 4-Chlorocatechol <=> 5-Chloro-2-hydroxymuconic semialdehyde. 4-Chlorocatechol + Oxygen <=> 5-Chloro-2-hydroxymuconic semialdehyde (R05406, EC 1.13.11.2). Catalysed by catechol 2,3-dioxygenase: GSF67_02670.
* 1D-chiro-Inositol <=> 1-Keto-D-chiro-inositol. 1D-chiro-Inositol + NAD+ <=> 1-Keto-D-chiro-inositol + NADH + H+ (R09951, EC 1.1.1.369). Catalysed by myo-inositol 2-dehydrogenase / D-chiro-inositol 1-dehydrogenase: GSF67_16715.
* gamma-L-Glutamyl-L-2-aminobutyrate <=> Ophthalmate. ATP + gamma-L-Glutamyl-L-2-aminobutyrate + Glycine <=> ADP + Orthophosphate + Ophthalmate (R10994, EC 6.3.2.3). Catalysed by glutathione synthase: gshB.
* Acyl-[acyl-carrier protein] <=> Acyl phosphate. Acyl-[acyl-carrier protein] + Orthophosphate <=> Acyl phosphate + Acyl-carrier protein (R12240, EC 2.3.1.274). Catalysed by phosphate acyltransferase: plsX (GSF67_04600).
* Acyl-[acyl-carrier protein] + Malonyl-[acyl-carrier protein] <=> 3-Oxoacyl-[acyl-carrier protein] + CO2 + Acyl-carrier protein (R02768, EC 2.3.1.41). Catalysed by 3-oxoacyl-[acyl-carrier-protein] synthase I: fabB.

Other genes on the map:
* ccoN (GSF67_06385): cytochrome c oxidase cbb3-type subunit I [K00404; EC 7.1.1.9]
* ccoO (GSF67_06380): cytochrome c oxidase cbb3-type subunit II [K00405]
* ccoP (GSF67_06370): cytochrome c oxidase cbb3-type subunit III [K00406]
* petA (GSF67_10685): ubiquinol-cytochrome c reductase iron-sulfur subunit [K00411; EC 7.1.1.8]
* cydX (GSF67_18815): cytochrome bd-I ubiquinol oxidase subunit X [K00424; EC 7.1.1.7]
* GSF67_02225: F0F1 ATP synthase subunit B [K02109]
* atpD (GSF67_12740): F-type H+/Na+-transporting ATPase subunit beta [K02112; EC 7.1.2.2, 7.2.2.1]
* GSF67_12735: F0F1 ATP synthase subunit epsilon [K02114]
* GSF67_12745: F0F1 ATP synthase subunit gamma [K02115]
* cyoC (GSF67_14500): cytochrome o ubiquinol oxidase subunit III [K02299]
* cyoD (GSF67_14495): cytochrome o ubiquinol oxidase subunit IV [K02300]
* GSF67_09995: penicillin-binding protein 2 [K03587; EC 3.4.16.4]
* mtgA (GSF67_13235): peptidoglycan glycosyltransferase [K03814; EC 2.4.99.28]
* GSF67_03335: PBP1A family penicillin-binding protein [K05366; EC 2.4.99.28, 3.4.16.4]
* pbpC (GSF67_20785): penicillin-binding protein 1C [K05367; EC 2.4.99.28]
* GSF67_11100: peptidase M15 [K07258; EC 3.4.16.4]
* GSF67_17805: c-type cytochrome [K08738]

Modules complete in this genome:
* Valine/isoleucine biosynthesis, pyruvate => valine / 2-oxobutanoate => isoleucine (M00019)
* Cysteine biosynthesis, serine => cysteine (M00021)
* Shikimate pathway, phosphoenolpyruvate + erythrose-4P => chorismate (M00022)
* Tryptophan biosynthesis, chorismate => tryptophan (M00023)
* Histidine biosynthesis, PRPP => histidine (M00026)
* Ornithine biosynthesis, glutamate => ornithine (M00028)
* De novo purine biosynthesis, PRPP + glutamine => IMP (M00048)
* Cytochrome c oxidase, cbb3-type (M00156)
* Polyamine biosynthesis, arginine => ornithine => putrescine (M00134)
* Histidine degradation, histidine => N-formiminoglutamate => glutamate (M00045)
* NADH:quinone oxidoreductase, prokaryotes (M00144)
* Succinate dehydrogenase, prokaryotes (M00149)
* Citrate cycle, first carbon oxidation, oxaloacetate => 2-oxoglutarate (M00010)
* Citrate cycle, second carbon oxidation, 2-oxoglutarate => oxaloacetate (M00011)
* Glyoxylate cycle (M00012)
* Glycolysis, core module involving three-carbon compounds (M00002)
* PRPP biosynthesis, ribose-5P => PRPP (M00005)
* Pentose phosphate pathway, oxidative phase, glucose-6P => ribulose-5P (M00006)
* Pantothenate biosynthesis, valine/L-aspartate => pantothenate (M00119)
* Pentose phosphate pathway, non-oxidative phase, fructose-6P => ribose-5P (M00007)
* Entner-Doudoroff pathway, glucose-6P => glyceraldehyde-3P + pyruvate (M00008)
* Lysine biosynthesis, succinyl-DAP pathway, aspartate => lysine (M00016)
* Coenzyme A biosynthesis, pantothenate => CoA (M00120)
* Biotin biosynthesis, pimeloyl-ACP/CoA => biotin (M00123)
* Cytochrome bc1 complex respiratory unit (M00151)
* Betaine biosynthesis, choline => betaine (M00555)
* Cytochrome o ubiquinol oxidase (M00417)
* Assimilatory nitrate reduction, nitrate => ammonia (M00531)
* Isoleucine biosynthesis, threonine => 2-oxobutanoate => isoleucine (M00570)
* F-type ATPase, prokaryotes and chloroplasts (M00157)
* Leucine biosynthesis, 2-oxoisovalerate => 2-oxoisocaproate (M00432)
* Fatty acid biosynthesis, elongation (M00083)
* Phosphatidylethanolamine (PE) biosynthesis, PA => PS => PE (M00093)
* CAM (Crassulacean acid metabolism), light (M00169)
* Arginine biosynthesis, ornithine => arginine (M00844)
* dTDP-L-Rha biosynthesis, Glc-1P => dTDP-L-Rha (M00793)
* Glycogen biosynthesis, glucose-1P => glycogen/starch (M00854)
* Lipoic acid biosynthesis, plants and bacteria, octanoyl-ACP => dihydrolipoyl-E2/H (M00881)
* Pyrimidine deoxyribonucleotide biosynthesis, UDP => dTTP (M00938)
* Betaine degradation, bacteria, betaine => pyruvate (M00975)
* Proline degradation, proline => glutamate (M00970)
* UDP-GlcNAc biosynthesis, prokaryotes, Fru-6P => UDP-GlcNAc (M00909)
* Ectoine degradation, ectoine => aspartate (M00919)
* Thiamine salvage pathway, HMP/HET => TMP (M00899)
* UDP-MurNAc biosynthesis, Fru-6P => UDP-MurNAc (M00995)
* PreQ1 biosynthesis, GTP => 7-Aminomethyl-7-deazaguanine (M00988)
* UDP-Xyl/L-Ara biosynthesis, UDP-Glc => UDP-Xyl => UDP-L-Ala (M00997)
* UDP-Galf biosynthesis, UDP-Glc => UDP-Galf (M01004)
* GDP-Man biosynthesis, Fru-6P => GDP-Man (M01000)
